Starch and sucrose metabolism in Sutterella wadsworthensis 2 (metagenomic species pangenome msp_0280)
Subsystem of Gut microbiome atlas model msp_0280, a genome-scale metabolic model of Sutterella wadsworthensis 2 (metagenomic species pangenome msp_0280). It holds 12 reactions.
The model file names no subsystems; reactions are grouped by the subsystem or pathway that their identifiers have in BiGG, VMH, KEGG or MetaCyc, so a group may be only a fragment of its pathway.

1. beta-D-Glucoside glucohydrolase (rxn00020), EC 3.2.1.21
   H2O + CELB -> 2 beta-D-Glucose  (cytosol)

2. 1,4-beta-D-Glucan glucohydrolase (rxn00222), EC 3.2.1.74, 3.2.1.21
   H2O + CELB -> 2 D-Glucose  (cytosol)

3. Maltose:orthophosphate 1-beta-D-glucosyltransferase (rxn01132), EC 2.4.1.8
   Phosphate + H+ + Maltose <-> D-Glucose + beta-D-Glucose 1-phosphate  (cytosol)

4. Amylomaltase (maltotriose) (rxn08126), EC 2.4.1.25
   Maltose + Amylotriose <-> D-Glucose + Maltotetraose  (cytosol)

5. Amylomaltase (maltotetraose) (rxn08127), EC 2.4.1.25
   Maltose + Maltotetraose <-> D-Glucose + Maltopentaose  (cytosol)

6. Amylomaltase (maltopentaose) (rxn08128), EC 2.4.1.25
   Maltose + Maltopentaose <-> D-Glucose + Maltohexaose  (cytosol)

7. alpha,alpha-Trehalose-6-phosphate phosphoglucohydrolase (rxn00606), EC 3.2.1.122, 3.2.1.93
   H2O + Trehalose 6-phosphate -> D-Glucose + D-glucose-6-phosphate  (cytosol)

8. UDP-D-glucuronate carboxy-lyase (rxn01007), EC 4.1.1.35
   H+ + UDPglucuronate <-> CO2 + UDP-xylose  (cytosol)

9. Sucrose 6-phosphate fructohydrolase (rxn02760), EC 3.2.1.26
   H2O + 6-Phosphosucrose -> D-glucose-6-phosphate + D-Fructose  (cytosol)

10. 1,4-alpha-D-Glucan:orthophosphate alpha-D-glucosyltransferase (rxn06096), EC 2.4.1.1
   Phosphate + H+ + Starch <-> Glucose-1-phosphate + Amylose  (cytosol)

11. ATP:alpha-D-glucose-1-phosphate adenyltransferase (rxn00695), EC 2.7.7.27
   ATP + Glucose-1-phosphate <-> PPi + ADPglucose  (cytosol)

12. D-Glucoside glucohydrolase (rxn06403), EC 3.2.1.21
   H2O + D-Glucoside -> D-Glucose + ROH  (cytosol)